D-galactarate degradation I in an organism or community that the file does not name
Subsystem of output_orthofinder_from_CFT073 (PaulineGHG/aucomana), a genome-scale metabolic model of an organism or community that the file does not name. It holds 3 reactions and 5 genes.

- 5-dehydro-4-deoxy-D-glucarate <-> pyruvate + tartronate semialdehyde in the cytosol. 2-dehydro-3-deoxyglucarate aldolase, encoded by EC042_3416.
- tartronate semialdehyde + NAD(P)H + H+ -> D-glycerate + NAD(P)+ in the cytosol. 2-hydroxy-3-oxopropionate reductase, encoded by (EC042_3415) or (EC042_0553).
- D-glycerate + ATP -> H+ + 2-phospho-D-glycerate + ADP in the cytosol. Glycerate kinase 2, encoded by (EC042_0557) or (EC042_3414).